Pentose phosphate pathway in an organism or community that the file does not name
Subsystem of GCF_000008545.1_ASM854v1 (knightmare0227/DuoMet), a genome-scale metabolic model of an organism or community that the file does not name. It holds 11 reactions and 12 genes.
The model file names no subsystems; reactions are grouped by the subsystem or pathway that their identifiers have in BiGG, VMH, KEGG or MetaCyc, so a group may be only a fragment of its pathway.

reaction | equation | compartment | EC | gene rule | PMID
Sedoheptulose 1,7-bisphosphate D-glyceraldehyde-3-phosphate-lyase | Sedoheptulose 1,7-bisphosphate ⇌ Dihydroxyacetone phosphate + D-Erythrose 4-phosphate | cytosol | 4.1.2.13 | NP_228086.1 | -
Transaldolase | Glyceraldehyde 3-phosphate + Sedoheptulose 7-phosphate ⇌ D-Erythrose 4-phosphate + D-Fructose 6-phosphate | cytosol | 2.2.1.2 | NP_228107.1 | -
Transketolase | D-Erythrose 4-phosphate + D-Xylulose 5-phosphate ⇌ D-Fructose 6-phosphate + Glyceraldehyde 3-phosphate | cytosol | 2.2.1.1 | NP_229559.1 or (NP_228761.1 and NP_228762.1) | -
Transketolase | Alpha-D-Ribose 5-phosphate + D-Xylulose 5-phosphate ⇌ Glyceraldehyde 3-phosphate + Sedoheptulose 7-phosphate | cytosol | 2.2.1.1 | NP_229559.1 or (NP_228761.1 and NP_228762.1) | -
Glucose 6-phosphate dehydrogenase | D-Glucose 6-phosphate + NADP+ ⇌ 6-phospho-D-glucono-1,5-lactone + H+ + NADPH | cytosol | 1.1.1.363, 1.1.1.49 | NP_228961.1 | -
6-phosphogluconolactonase | 6-phospho-D-glucono-1,5-lactone + H2O → 6-Phospho-D-gluconate + H+ | cytosol | 3.1.1.31 | NP_228960.1 | -
6-phosphogluconate dehydratase | 6-Phospho-D-gluconate → 2-Dehydro-3-deoxy-D-gluconate 6-phosphate + H2O | cytosol | 4.2.1.12 | NP_228238.1 | -
2-dehydro-3-deoxy-phosphogluconate aldolase | 2-Dehydro-3-deoxy-D-gluconate 6-phosphate → Glyceraldehyde 3-phosphate + Pyruvate | cytosol | 4.1.2.14, 4.1.2.55 | NP_227882.1 | -
Phosphogluconate dehydrogenase | 6-Phospho-D-gluconate + NADP+ → CO2 + NADPH + D-Ribulose 5-phosphate | cytosol | 1.1.1.351, 1.1.1.44 | NP_228248.1 | -
Ribulose 5-phosphate 3-epimerase | D-Ribulose 5-phosphate ⇌ D-Xylulose 5-phosphate | cytosol | 5.1.3.1 | NP_229517.1 | -
Ribose-5-phosphate isomerase | Alpha-D-Ribose 5-phosphate ⇌ D-Ribulose 5-phosphate | cytosol | 5.3.1.6 | NP_228886.1 | -

Genes: NP_227882.1, NP_228238.1, NP_228086.1, NP_228961.1, NP_228248.1, NP_228960.1, NP_229517.1, NP_228886.1, NP_228107.1, NP_229559.1, NP_228761.1, NP_228762.1